Alanine and Aspartate Metabolism in an organism or community that the file does not name
Subsystem of bg11-EX_photon_e:159.35-EX_no3_e:0.08-no_N_7d_28Context_Model (extrevaro/e-merlin), a genome-scale metabolic model of an organism or community that the file does not name. It holds 3 reactions and 3 genes.
The model file names no subsystems; reactions are grouped by the subsystem or pathway that their identifiers have in BiGG, VMH, KEGG or MetaCyc, so a group may be only a fragment of its pathway.

- L-Alanine <-> D-Alanine in the cytosol. Alanine racemase (EC 5.1.1.1), encoded by SGL_RS15085.
- H2O + ATP C10H12N5O13P3 + L-Aspartate + L-Glutamine -> H+ + Diphosphate + L-Glutamate + AMP C10H12N5O7P + L-Asparagine in the cytosol. Asparagine synthase (glutamine-hydrolysing) (EC 6.3.5.4), no gene assigned.
- L-Aspartate + 2-Oxoglutarate <-> L-Glutamate + Oxaloacetate in the cytosol. Aspartate transaminase (EC 2.6.1.1), encoded by SGL_RS13785 or SGL_RS16530.

Genes: SGL_RS15085, SGL_RS13785, SGL_RS16530